Other Amino Acid Metabolism in Micromonospora aurantiaca ATCC 27029
Subsystem of EMBL GEMs Micromonospora aurantiaca ATCC 27029, a genome-scale metabolic model of Micromonospora aurantiaca ATCC 27029. It holds 3 reactions and 3 genes.
The model file names no subsystems; reactions are grouped by the subsystem or pathway that their identifiers have in BiGG, VMH, KEGG or MetaCyc, so a group may be only a fragment of its pathway.

- Choline + NAD+ -> Betaine aldehyde + H+ + NADH in the cytosol. Choline dehydrogenase (EC 1.1.1.1), encoded by WP_013287534.1.
- D-Alanine + H2O + O2 -> Hydrogen peroxide + Ammonium + Pyruvate in the cytosol. D amino acid oxidase (EC 1.4.3.3), encoded by WP_013285197.1.
- L-Alanine + Reduced glutathione -> Cys-Gly + 5 L Glutamyl L alanine in the cytosol. G glutamyltransferase (EC 2.3.2.2), encoded by WP_013286246.1.

Genes: WP_013287534.1, WP_013285197.1, WP_013286246.1